One subsystem of AGORA2 Escherichia coli P0302293 6, a genome-scale metabolic model of Escherichia coli P0302293 6, version 2.01: 127 reactions and 10 genes.

1. 2-methylpropionyl-ACPmalonyl-[acyl-carrier-protein] C-acyltransferase (decarboxylating), EC 2.3.1.41
   2-methylpropionyl-ACP,isobutyryl-ACP + H+ + Malonyl-[acyl-carrier protein] => 4-methyl-3-oxo-pentanoyl-ACP + acyl carrier protein + CO2  (cytosol)
   Genes: ECP03022936_RS18235 and ECP03022936_RS18215

2. 4-methyl-3-oxo-pentanoyl-ACPNADP+ oxidoreductase, EC 1.1.1.100
   4-methyl-3-oxo-pentanoyl-ACP + H+ + NADPH <=> 4-methyl-3-hydroxy-pentanoyl-ACP + NADP+  (cytosol)
   Genes: ECP03022936_RS18225 or ECP03022936_RS02430

3. 3-methylbutanoyl-ACPmalonyl-[acyl-carrier-protein] C-acyltransferase (decarboxylating), EC 2.3.1.41
   3-methylbutanoyl-ACP,isovaleryl-ACP + H+ + Malonyl-[acyl-carrier protein] => 5-methyl-3-oxo-hexanoyl-ACP + acyl carrier protein + CO2  (cytosol)
   Genes: ECP03022936_RS18235 and ECP03022936_RS18215

4. 5-methyl-3-oxo-hexanoyl-ACPNADP+ oxidoreductase, EC 1.1.1.100
   5-methyl-3-oxo-hexanoyl-ACP + H+ + NADPH <=> 5-methyl-3-hydroxy-hexanoyl-ACP + NADP+  (cytosol)
   Genes: ECP03022936_RS18225 or ECP03022936_RS02430

5. 5-methyl-3-hydroxy-hexanoyl-ACP hydro-lyase, EC 4.2.1.59
   5-methyl-3-hydroxy-hexanoyl-ACP => 5-methyl-trans-hex-2-enoyl-ACP + H2O  (cytosol)

6. 5-methyl-trans-hex-2-enoyl-ACPNAD+ oxidoreductase (A-specific), EC 1.3.1.9
   5-methyl-trans-hex-2-enoyl-ACP + H+ + NADH => 5-methyl-hexanoyl-ACP + NAD+  (cytosol)
   Genes: ECP03022936_RS16870

7. 5-methyl-hexanoyl-ACPmalonyl-[acyl-carrier-protein] C-acyltransferase (decarboxylating), EC 2.3.1.41
   5-methyl-hexanoyl-ACP + H+ + Malonyl-[acyl-carrier protein] => 7-methyl-3-oxo-octanoyl-ACP + acyl carrier protein + CO2  (cytosol)
   Genes: ECP03022936_RS18215 and ECP03022936_RS18235

8. 7-methyl-3-oxo-octanoyl-ACPNADP+ oxidoreductase, EC 1.1.1.100
   7-methyl-3-oxo-octanoyl-ACP + H+ + NADPH <=> 7-methyl-3-hydroxy-octanoyl-ACP + NADP+  (cytosol)
   Genes: ECP03022936_RS18225 or ECP03022936_RS02430

9. 7-methyl-3-hydroxy-octanoyl-ACP hydro-lyase, EC 4.2.1.59
   7-methyl-3-hydroxy-octanoyl-ACP => 7-methyl-trans-oct-2-enoyl-ACP + H2O  (cytosol)

10. 7-methyl-trans-oct-2-enoyl-ACPNAD+ oxidoreductase (A-specific), EC 1.3.1.9
   7-methyl-trans-oct-2-enoyl-ACP + H+ + NADH => 7-methyl-octanoyl-ACP + NAD+  (cytosol)
   Genes: ECP03022936_RS16870

11. 7-methyl-octanoyl-ACPmalonyl-[acyl-carrier-protein] C-acyltransferase (decarboxylating), EC 2.3.1.41
   7-methyl-octanoyl-ACP + H+ + Malonyl-[acyl-carrier protein] => 9-methyl-3-oxo-decanoyl-ACP + acyl carrier protein + CO2  (cytosol)
   Genes: ECP03022936_RS18235 and ECP03022936_RS18215

12. 9-methyl-3-oxo-decanoyl-ACPNADP+ oxidoreductase, EC 1.1.1.100
   9-methyl-3-oxo-decanoyl-ACP + H+ + NADPH <=> 9-methyl-3-hydroxy-decanoyl-ACP + NADP+  (cytosol)
   Genes: ECP03022936_RS02430 or ECP03022936_RS18225

13. 9-methyl-3-hydroxy-decanoyl-ACP hydro-lyase, EC 4.2.1.59
   9-methyl-3-hydroxy-decanoyl-ACP => 9-methyl-trans-dec-2-enoyl-ACP + H2O  (cytosol)

14. 9-methyl-trans-dec-2-enoyl-ACPNAD+ oxidoreductase (A-specific), EC 1.3.1.9
   9-methyl-trans-dec-2-enoyl-ACP + H+ + NADH => 9-methyl-decanoyl-ACP + NAD+  (cytosol)
   Genes: ECP03022936_RS16870

15. 9-methyl-decanoyl-ACPmalonyl-[acyl-carrier-protein] C-acyltransferase (decarboxylating), EC 2.3.1.41
   9-methyl-decanoyl-ACP + H+ + Malonyl-[acyl-carrier protein] => 11-methyl-3-oxo-dodecanoyl-ACP + acyl carrier protein + CO2  (cytosol)
   Genes: ECP03022936_RS18215 and ECP03022936_RS18235

16. 11-methyl-3-oxo-dodecanoyl-ACPNADP+ oxidoreductase, EC 1.1.1.100
   11-methyl-3-oxo-dodecanoyl-ACP + H+ + NADPH <=> 11-methyl-3-hydroxy-dodecanoyl-ACP + NADP+  (cytosol)
   Genes: ECP03022936_RS02430 or ECP03022936_RS18225

17. 11-methyl-3-hydroxy-dodecanoyl-ACP hydro-lyase, EC 4.2.1.59
   11-methyl-3-hydroxy-dodecanoyl-ACP => 11-methyl-trans-dodec-2-enoyl-ACP + H2O  (cytosol)

18. 11-methyl-trans-dodec-2-enoyl-ACPNAD+ oxidoreductase (A-specific), EC 1.3.1.9
   11-methyl-trans-dodec-2-enoyl-ACP + H+ + NADH => 11-methyl-dodecanoyl-ACP + NAD+  (cytosol)
   Genes: ECP03022936_RS16870

19. 11-methyl-dodecanoyl-ACPmalonyl-[acyl-carrier-protein] C-acyltransferase (decarboxylating), EC 2.3.1.41
   11-methyl-dodecanoyl-ACP + H+ + Malonyl-[acyl-carrier protein] => 13-methyl-3-oxo-tetra-decanoyl-ACP + acyl carrier protein + CO2  (cytosol)
   Genes: ECP03022936_RS18235 and ECP03022936_RS18215

20. 13-methyl-3-oxo-tetra-decanoyl-ACPNADP+ oxidoreductase, EC 1.1.1.100
   13-methyl-3-oxo-tetra-decanoyl-ACP + H+ + NADPH <=> 13-methyl-3-hydroxy-tetra-decanoyl-ACP + NADP+  (cytosol)
   Genes: ECP03022936_RS18225 or ECP03022936_RS02430

21. 13-methyl-3-hydroxy-tetra-decanoyl-ACP hydro-lyase, EC 4.2.1.59
   13-methyl-3-hydroxy-tetra-decanoyl-ACP => 13-methyl-trans-tetra-dec-2-enoyl-ACP + H2O  (cytosol)

22. 13-methyl-trans-tetra-dec-2-enoyl-ACPNAD+ oxidoreductase (A-specific), EC 1.3.1.9
   13-methyl-trans-tetra-dec-2-enoyl-ACP + H+ + NADH => 13-methyl-tetra-decanoyl-ACP + NAD+  (cytosol)
   Genes: ECP03022936_RS16870

23. 13-methyl-tetra-decanoyl-ACPmalonyl-[acyl-carrier-protein] C-acyltransferase (decarboxylating), EC 2.3.1.41
   13-methyl-tetra-decanoyl-ACP + H+ + Malonyl-[acyl-carrier protein] => 15-methyl-3-oxo-hexa-decanoyl-ACP + acyl carrier protein + CO2  (cytosol)
   Genes: ECP03022936_RS18235 and ECP03022936_RS18215

24. 15-methyl-3-oxo-hexa-decanoyl-ACPNADP+ oxidoreductase, EC 1.1.1.100
   15-methyl-3-oxo-hexa-decanoyl-ACP + H+ + NADPH <=> 15-methyl-3-hydroxy-hexa-decanoyl-ACP + NADP+  (cytosol)
   Genes: ECP03022936_RS18225 or ECP03022936_RS02430

25. 15-methyl-3-hydroxy-hexa-decanoyl-ACP hydro-lyase, EC 4.2.1.59
   15-methyl-3-hydroxy-hexa-decanoyl-ACP => 15-methyl-trans-hexa-dec-2-enoyl-ACP + H2O  (cytosol)

26. 15-methyl-trans-hexa-dec-2-enoyl-ACPNAD+ oxidoreductase (A-specific), EC 1.3.1.9
   15-methyl-trans-hexa-dec-2-enoyl-ACP + H+ + NADH => 15-methyl-hexa-decanoyl-ACP + NAD+  (cytosol)
   Genes: ECP03022936_RS16870

27. 4-methyl-3-oxo-hexanoyl-ACPmalonyl-[acyl-carrier-protein] C-acyltransferase (decarboxylating), EC 2.3.1.41
   2-methylbutanoyl-ACP,2-methylbutyryl-ACP + H+ + Malonyl-[acyl-carrier protein] => 4-methyl-3-oxo-hexanoyl-ACP + acyl carrier protein + CO2  (cytosol)
   Genes: ECP03022936_RS18235 and ECP03022936_RS18215

28. 4-methyl-3-oxo-hexanoyl-ACPNADP+ oxidoreductase, EC 1.1.1.100
   4-methyl-3-oxo-hexanoyl-ACP + H+ + NADPH <=> 4-methyl-3-hydroxy-hexanoyl-ACP + NADP+  (cytosol)
   Genes: ECP03022936_RS18225 or ECP03022936_RS02430

29. 4-methyl-3-hydroxy-hexanoyl-ACP hydro-lyase, EC 4.2.1.59
   4-methyl-3-hydroxy-hexanoyl-ACP => 4-methyl-trans-hex-2-enoyl-ACP + H2O  (cytosol)

30. 4-methyl-trans-hex-2-enoyl-ACPNAD+ oxidoreductase (A-specific), EC 1.3.1.9
   4-methyl-trans-hex-2-enoyl-ACP + H+ + NADH => 4-methyl-hexanoyl-ACP + NAD+  (cytosol)
   Genes: ECP03022936_RS16870

31. 4-methyl-hexanoyl-ACPmalonyl-[acyl-carrier-protein] C-acyltransferase (decarboxylating), EC 2.3.1.41
   4-methyl-hexanoyl-ACP + H+ + Malonyl-[acyl-carrier protein] => 6-methyl-3-oxo-octanoyl-ACP + acyl carrier protein + CO2  (cytosol)
   Genes: ECP03022936_RS18215 and ECP03022936_RS18235

32. 6-methyl-3-oxo-octanoyl-ACPNADP+ oxidoreductase, EC 1.1.1.100
   6-methyl-3-oxo-octanoyl-ACP + H+ + NADPH <=> 6-methyl-3-hydroxy-octanoyl-ACP + NADP+  (cytosol)
   Genes: ECP03022936_RS02430 or ECP03022936_RS18225

33. 6-methyl-3-hydroxy-octanoyl-ACP hydro-lyase, EC 4.2.1.59
   6-methyl-3-hydroxy-octanoyl-ACP => 6-methyl-trans-oct-2-enoyl-ACP + H2O  (cytosol)

34. 6-methyl-trans-oct-2-enoyl-ACPNAD+ oxidoreductase (A-specific), EC 1.3.1.9
   6-methyl-trans-oct-2-enoyl-ACP + H+ + NADH => 6-methyl-octanoyl-ACP + NAD+  (cytosol)
   Genes: ECP03022936_RS16870

35. 6-methyl-octanoyl-ACPmalonyl-[acyl-carrier-protein] C-acyltransferase (decarboxylating), EC 2.3.1.41
   6-methyl-octanoyl-ACP + H+ + Malonyl-[acyl-carrier protein] => 8-methyl-3-oxo-decanoyl-ACP + acyl carrier protein + CO2  (cytosol)
   Genes: ECP03022936_RS18235 and ECP03022936_RS18215

36. 8-methyl-3-oxo-decanoyl-ACPNADP+ oxidoreductase, EC 1.1.1.100
   8-methyl-3-oxo-decanoyl-ACP + H+ + NADPH <=> 8-methyl-3-hydroxy-decanoyl-ACP + NADP+  (cytosol)
   Genes: ECP03022936_RS18225 or ECP03022936_RS02430

37. 8-methyl-3-hydroxy-decanoyl-ACP hydro-lyase, EC 4.2.1.59
   8-methyl-3-hydroxy-decanoyl-ACP => 8-methyl-trans-dec-2-enoyl-ACP + H2O  (cytosol)

38. 8-methyl-trans-dec-2-enoyl-ACPNAD+ oxidoreductase (A-specific), EC 1.3.1.9
   8-methyl-trans-dec-2-enoyl-ACP + H+ + NADH => 8-methyl-decanoyl-ACP + NAD+  (cytosol)
   Genes: ECP03022936_RS16870

39. 8-methyl-decanoyl-ACPmalonyl-[acyl-carrier-protein] C-acyltransferase (decarboxylating), EC 2.3.1.41
   8-methyl-decanoyl-ACP + H+ + Malonyl-[acyl-carrier protein] => 10-methyl-3-oxo-dodecanoyl-ACP + acyl carrier protein + CO2  (cytosol)
   Genes: ECP03022936_RS18215 and ECP03022936_RS18235

40. 10-methyl-3-oxo-dodecanoyl-ACPNADP+ oxidoreductase, EC 1.1.1.100
   10-methyl-3-oxo-dodecanoyl-ACP + H+ + NADPH <=> 10-methyl-3-hydroxy-dodecanoyl-ACP + NADP+  (cytosol)
   Genes: ECP03022936_RS18225 or ECP03022936_RS02430

41. 10-methyl-3-hydroxy-dodecanoyl-ACP hydro-lyase, EC 4.2.1.59
   10-methyl-3-hydroxy-dodecanoyl-ACP => 10-methyl-trans-dodec-2-enoyl-ACP + H2O  (cytosol)

42. 10-methyl-trans-dodec-2-enoyl-ACPNAD+ oxidoreductase (A-specific), EC 1.3.1.9
   10-methyl-trans-dodec-2-enoyl-ACP + H+ + NADH => 10-methyl-dodecanoyl-ACP + NAD+  (cytosol)
   Genes: ECP03022936_RS16870

43. 10-methyl-dodecanoyl-ACPmalonyl-[acyl-carrier-protein] C-acyltransferase (decarboxylating), EC 2.3.1.41
   10-methyl-dodecanoyl-ACP + H+ + Malonyl-[acyl-carrier protein] => 12-methyl-3-oxo-tetra-decanoyl-ACP + acyl carrier protein + CO2  (cytosol)
   Genes: ECP03022936_RS18215 and ECP03022936_RS18235

44. 12-methyl-3-oxo-tetra-decanoyl-ACPNADP+ oxidoreductase, EC 1.1.1.100
   12-methyl-3-oxo-tetra-decanoyl-ACP + H+ + NADPH <=> 12-methyl-3-hydroxy-tetra-decanoyl-ACP + NADP+  (cytosol)
   Genes: ECP03022936_RS18225 or ECP03022936_RS02430

45. 12-methyl-3-hydroxy-tetra-decanoyl-ACP hydro-lyase, EC 4.2.1.59
   12-methyl-3-hydroxy-tetra-decanoyl-ACP => 12-methyl-trans-tetra-dec-2-enoyl-ACP + H2O  (cytosol)

46. 12-methyl-trans-tetra-dec-2-enoyl-ACPNAD+ oxidoreductase (A-specific), EC 1.3.1.9
   12-methyl-trans-tetra-dec-2-enoyl-ACP + H+ + NADH => 12-methyl-tetra-decanoyl-ACP + NAD+  (cytosol)
   Genes: ECP03022936_RS16870

47. 12-methyl-tetra-decanoyl-ACPmalonyl-[acyl-carrier-protein] C-acyltransferase (decarboxylating), EC 2.3.1.41
   12-methyl-tetra-decanoyl-ACP + H+ + Malonyl-[acyl-carrier protein] => 14-methyl-3-oxo-hexa-decanoyl-ACP + acyl carrier protein + CO2  (cytosol)
   Genes: ECP03022936_RS18235 and ECP03022936_RS18215

48. 14-methyl-3-oxo-hexa-decanoyl-ACPNADP+ oxidoreductase, EC 1.1.1.100
   14-methyl-3-oxo-hexa-decanoyl-ACP + H+ + NADPH <=> 14-methyl-3-hydroxy-hexa-decanoyl-ACP + NADP+  (cytosol)
   Genes: ECP03022936_RS18225 or ECP03022936_RS02430

49. 14-methyl-3-hydroxy-hexa-decanoyl-ACP hydro-lyase, EC 4.2.1.59
   14-methyl-3-hydroxy-hexa-decanoyl-ACP => 14-methyl-trans-hexa-dec-2-enoyl-ACP + H2O  (cytosol)

50. 14-methyl-trans-hexa-dec-2-enoyl-ACPNAD+ oxidoreductase (A-specific), EC 1.3.1.9
   14-methyl-trans-hexa-dec-2-enoyl-ACP + H+ + NADH => 14-methyl-hexa-decanoyl-ACP + NAD+  (cytosol)
   Genes: ECP03022936_RS16870

51. 10-methyl-trans-undec-2-enoyl-ACPNAD+ oxidoreductase (A-specific), EC 1.3.1.9
   10-methyl-trans-undec-2-enoyl-ACP + H+ + NADH => 10-methyl-undecanoyl-ACP + NAD+  (cytosol)
   Genes: ECP03022936_RS16870

52. 10-methyl-undecanoyl-ACPmalonyl-[acyl-carrier-protein] C-acyltransferase (decarboxylating), EC 2.3.1.41
   10-methyl-undecanoyl-ACP + H+ + Malonyl-[acyl-carrier protein] => 12-methyl-3-oxo-tridecanoyl-ACP + acyl carrier protein + CO2  (cytosol)
   Genes: ECP03022936_RS18215 and ECP03022936_RS18235

53. 12-methyl-3-oxo-tridecanoyl-ACPNADP+ oxidoreductase, EC 1.1.1.100
   12-methyl-3-oxo-tridecanoyl-ACP + H+ + NADPH <=> 12-methyl-3-hydroxy-tridecanoyl-ACP + NADP+  (cytosol)
   Genes: ECP03022936_RS18225 or ECP03022936_RS02430

54. 12-methyl-trans-tridec-2-enoyl-ACPNAD+ oxidoreductase (A-specific), EC 1.3.1.9
   12-methyl-trans-tridec-2-enoyl-ACP + H+ + NADH => 12-methyl-tridecanoyl-ACP + NAD+  (cytosol)
   Genes: ECP03022936_RS16870

55. 12-methyl-tridecanoyl-ACPmalonyl-[acyl-carrier-protein] C-acyltransferase (decarboxylating), EC 2.3.1.41
   12-methyl-tridecanoyl-ACP + H+ + Malonyl-[acyl-carrier protein] => 14-methyl-3-oxo-pentadecanoyl-ACP + acyl carrier protein + CO2  (cytosol)
   Genes: ECP03022936_RS18215 and ECP03022936_RS18235

56. 14-methyl-3-oxo-pentadecanoyl-ACPNADP+ oxidoreductase, EC 1.1.1.100
   14-methyl-3-oxo-pentadecanoyl-ACP + H+ + NADPH <=> 14-methyl-3-hydroxy-pentadecanoyl-ACP + NADP+  (cytosol)
   Genes: ECP03022936_RS02430 or ECP03022936_RS18225

57. 14-methyl-trans-pentadec-2-enoyl-ACPNAD+ oxidoreductase (A-specific), EC 1.3.1.9
   14-methyl-trans-pentadec-2-enoyl-ACP + H+ + NADH => 14-methyl-pentadecanoyl-ACP + NAD+  (cytosol)
   Genes: ECP03022936_RS16870

58. 4-methyl-trans-pent-2-enoyl-ACPNAD+ oxidoreductase (A-specific), EC 1.3.1.9
   4-methyl-trans-pent-2-enoyl-ACP + H+ + NADH => 4-methyl-pentanoyl-ACP + NAD+  (cytosol)
   Genes: ECP03022936_RS16870

59. 4-methyl-pentanoyl-ACPmalonyl-[acyl-carrier-protein] C-acyltransferase (decarboxylating), EC 2.3.1.41
   4-methyl-pentanoyl-ACP + H+ + Malonyl-[acyl-carrier protein] => 6-methyl-3-oxo-heptanoyl-ACP + acyl carrier protein + CO2  (cytosol)
   Genes: ECP03022936_RS18235 and ECP03022936_RS18215

60. 6-methyl-3-oxo-heptanoyl-ACPNADP+ oxidoreductase, EC 1.1.1.100
   6-methyl-3-oxo-heptanoyl-ACP + H+ + NADPH <=> 6-methyl-3-hydroxy-heptanoyl-ACP + NADP+  (cytosol)
   Genes: ECP03022936_RS02430 or ECP03022936_RS18225

61. 6-methyl-trans-hept-2-enoyl-ACPNAD+ oxidoreductase (A-specific), EC 1.3.1.9
   6-methyl-trans-hept-2-enoyl-ACP + H+ + NADH => 6-methyl-heptanoyl-ACP + NAD+  (cytosol)
   Genes: ECP03022936_RS16870

62. 6-methyl-heptanoyl-ACPmalonyl-[acyl-carrier-protein] C-acyltransferase (decarboxylating), EC 2.3.1.41
   6-methyl-heptanoyl-ACP + H+ + Malonyl-[acyl-carrier protein] => 8-methyl-3-oxo-nonanoyl-ACP + acyl carrier protein + CO2  (cytosol)
   Genes: ECP03022936_RS18235 and ECP03022936_RS18215

63. 8-methyl-3-oxo-nonanoyl-ACPNADP+ oxidoreductase, EC 1.1.1.100
   8-methyl-3-oxo-nonanoyl-ACP + H+ + NADPH <=> 8-methyl-3-hydroxy-nonanoyl-ACP + NADP+  (cytosol)
   Genes: ECP03022936_RS02430 or ECP03022936_RS18225

64. 8-methyl-trans-non-2-enoyl-ACPNAD+ oxidoreductase (A-specific), EC 1.3.1.9
   8-methyl-trans-non-2-enoyl-ACP + H+ + NADH => 8-methyl-nonanoyl-ACP + NAD+  (cytosol)
   Genes: ECP03022936_RS16870

65. 8-methyl-nonanoyl-ACPmalonyl-[acyl-carrier-protein] C-acyltransferase (decarboxylating), EC 2.3.1.41
   8-methyl-nonanoyl-ACP + H+ + Malonyl-[acyl-carrier protein] => 10-methyl-3-oxo-undecanoyl-ACP + acyl carrier protein + CO2  (cytosol)
   Genes: ECP03022936_RS18215 and ECP03022936_RS18235

66. 10-methyl-3-oxo-undecanoyl-ACPNADP+ oxidoreductase, EC 1.1.1.100
   10-methyl-3-oxo-undecanoyl-ACP + H+ + NADPH <=> 10-methyl-3-hydroxy-undecanoyl-ACP + NADP+  (cytosol)
   Genes: ECP03022936_RS18225 or ECP03022936_RS02430

67. 3-hydroxyacyl-CoA dehydratase (3-hydroxyisobutyryl-CoA), EC 4.2.1.17
   2-Methylprop-2-enoyl-CoA + H2O => (S)-3-Hydroxyisobutyryl-CoA  (cytosol)
   Genes: ECP03022936_RS04210 or ECP03022936_RS11780

68. 3-hydroxyacyl-CoA ((R)-3-hydroxybutanoyl-CoA), EC 4.2.1.55
   (R)-3-hydroxybutanoyl-CoA(4-) <=> crotonoyl-CoA(4-) + H2O  (cytosol)
   Genes: ECP03022936_RS02440

69. 3-hydroxyacyl-CoA dehydratase (3-hydroxybutanoyl-CoA), EC 4.2.1.17
   (S)-3-hydroxybutanoyl-CoA(4-) <=> crotonoyl-CoA(4-) + H2O  (cytosol)
   Genes: ECP03022936_RS04210 or ECP03022936_RS11780

70. 2-Methylprop-2-enoyl-CoA (2-Methylbut-2-enoyl-CoA), EC 4.2.1.17
   2-methylcrotonoyl-CoA(4-) + H2O <=> (2S,3S)-3-hydroxy-2-methylbutanoyl-CoA(4-)  (cytosol)
   Genes: ECP03022936_RS04210 or ECP03022936_RS11780

71. 3-hydroxyacyl-CoA dehydrogenase (2-Methylacetoacetyl-CoA), EC 1.1.1.35
   (2S,3S)-3-hydroxy-2-methylbutanoyl-CoA(4-) + NAD+ <=> 2-methylacetoacetyl-CoA(4-) + H+ + NADH  (cytosol)
   Genes: (ECP03022936_RS04210 or ECP03022936_RS11780) and unknown gene

72. Fatty-Acid- Coenzyme A Ligase (Tetradecanoate), EC 6.2.1.3
   ATP + CoA + tetradecanoate (n-C14:0) => AMP + Diphosphate + Tetradecanoyl-CoA (n-C14:0CoA)  (cytosol)
   Genes: ECP03022936_RS14485

73. C160 Fatty Acid Activation, EC 6.2.1.3
   ATP + CoA + Hexadecanoate (n-C16:0) => AMP + Palmitoyl-CoA (n-C16:0CoA) + Diphosphate  (cytosol)
   Genes: ECP03022936_RS14485

74. Fatty-Acid- Coenzyme A Ligase (Hexadecenoate)
   ATP + CoA + Hexadecenoate (n-C16:1) <=> AMP + Hexadecenoyl-CoA (n-C16:1CoA) + Diphosphate  (cytosol)
   Genes: ECP03022936_RS14485

75. C180 Fatty Acid Activation, EC 6.2.1.3
   ATP + CoA + octadecanoate (n-C18:0) => AMP + Diphosphate + Stearoyl-CoA (n-C18:0CoA)  (cytosol)
   Genes: ECP03022936_RS14485

76. C181 Fatty Acid Activation, EC 6.2.1.3
   ATP + CoA + octadecenoate (n-C18:1) => AMP + Octadecenoyl-CoA (n-C18:1CoA) + Diphosphate  (cytosol)
   Genes: ECP03022936_RS14485

77. fatty-acid--CoA ligase (ANTEISO15), EC 6.2.1.3
   ATP + CoA + Fatty acid (Anteiso-C15:0) <=> fa4coa,Anteiso-C15:0 CoA Anteisopentadecanoyl-CoA + AMP + Diphosphate  (cytosol)
   Genes: ECP03022936_RS14485

78. fatty-acid--CoA ligase (ANTEISO17), EC 6.2.1.3
   ATP + CoA + Fatty acid (Anteiso-C17:0) <=> fa12coa,Anteiso-C17:0 CoA Anteisoheptadecanoyl-CoA + AMP + Diphosphate  (cytosol)
   Genes: ECP03022936_RS14485

79. fatty-acid--CoA ligase (ISO14), EC 6.2.1.3
   ATP + CoA + Fatty acid (Iso-C14:0) <=> AMP + fa1coa,Iso-C14:0 CoA Isotetradecanoyl-CoA + Diphosphate  (cytosol)
   Genes: ECP03022936_RS14485

80. fatty-acid--CoA ligase (ISO15), EC 6.2.1.3
   ATP + CoA + Fatty acid (Iso-C15:0) <=> AMP + fa3coa,Iso-C15:0 CoA Isopentadecanoyl-CoA + Diphosphate  (cytosol)
   Genes: ECP03022936_RS14485

81. fatty-acid--CoA ligase (ISO16), EC 6.2.1.3
   ATP + CoA + Fatty acid (iso-C16:0) <=> AMP + fa6coa,Iso-C16:0 CoA Isohexadecanoyl-CoA + Diphosphate  (cytosol)
   Genes: ECP03022936_RS14485

82. fatty-acid--CoA ligase (ISO17), EC 6.2.1.3
   ATP + CoA + Fatty acid (Iso-C17:0) <=> AMP + fa11coa, Iso-C17:0 CoA Isoheptadecanoyl-CoA + Diphosphate  (cytosol)
   Genes: ECP03022936_RS14485

83. 3-hydroxyacyl-CoA dehydrogenase (acetoacetyl-CoA), EC 1.1.1.35
   Acetoacetyl-CoA + H+ + NADH <=> (S)-3-hydroxybutanoyl-CoA(4-) + NAD+  (cytosol)
   Genes: (ECP03022936_RS04210 or ECP03022936_RS11780) and unknown gene

84. 3-hydroxyacyl-CoA dehydrogenase (3-oxohexanoyl-CoA), EC 1.1.1.35
   3-Oxohexanoyl-CoA + H+ + NADH <=> (S)-3-Hydroxyhexanoyl-CoA + NAD+  (cytosol)
   Genes: unknown gene and (ECP03022936_RS11780 or ECP03022936_RS04210)

85. 3-hydroxyacyl-CoA dehydrogenase (3-oxooctanoyl-CoA), EC 1.1.1.35
   3-Oxooctanoyl-CoA + H+ + NADH <=> (S)-3-Hydroxyoctanoyl-CoA + NAD+  (cytosol)
   Genes: unknown gene and (ECP03022936_RS04210 or ECP03022936_RS11780)

86. 3-hydroxyacyl-CoA dehydratase (3-hydroxyoctanoyl-CoA), EC 4.2.1.17
   (S)-3-Hydroxyoctanoyl-CoA <=> H2O + trans-Oct-2-enoyl-CoA  (cytosol)
   Genes: ECP03022936_RS04210 or ECP03022936_RS11780

87. 3-hydroxyacyl-CoA dehydrogenase (3-oxodecanoyl-CoA), EC 1.1.1.35
   3-Oxodecanoyl-CoA + H+ + NADH <=> (S)-3-Hydroxydecanoyl-CoA + NAD+  (cytosol)
   Genes: (ECP03022936_RS04210 or ECP03022936_RS11780) and unknown gene

88. 3-hydroxyacyl-CoA dehydratase (3-hydroxydecanoyl-CoA), EC 4.2.1.17
   (S)-3-Hydroxydecanoyl-CoA <=> trans-Dec-2-enoyl-CoA + H2O  (cytosol)
   Genes: ECP03022936_RS04210 or ECP03022936_RS11780

89. 3-hydroxyacyl-CoA dehydrogenase (3-oxododecanoyl-CoA), EC 1.1.1.35
   3-Oxododecanoyl-CoA + H+ + NADH <=> (S)-3-Hydroxydodecanoyl-CoA + NAD+  (cytosol)
   Genes: unknown gene and (ECP03022936_RS04210 or ECP03022936_RS11780)

90. 3-hydroxyacyl-CoA dehydratase (3-hydroxydodecanoyl-CoA), EC 4.2.1.17
   (S)-3-Hydroxydodecanoyl-CoA <=> trans-Dodec-2-enoyl-CoA + H2O  (cytosol)
   Genes: ECP03022936_RS11780 or ECP03022936_RS04210

91. 3-hydroxyacyl-CoA dehydrogenase (3-oxotetradecanoyl-CoA), EC 1.1.1.35
   3-Oxotetradecanoyl-CoA + H+ + NADH <=> (S)-3-Hydroxytetradecanoyl-CoA + NAD+  (cytosol)
   Genes: (ECP03022936_RS11780 or ECP03022936_RS04210) and unknown gene

92. 3-hydroxyacyl-CoA dehydratase (3-hydroxytetradecanoyl-CoA), EC 4.2.1.17
   (S)-3-Hydroxytetradecanoyl-CoA <=> H2O + trans-Tetradec-2-enoyl-CoA  (cytosol)
   Genes: ECP03022936_RS04210 or ECP03022936_RS11780

93. 3-hydroxyacyl-CoA dehydrogenase (3-oxohexadecanoyl-CoA), EC 1.1.1.35
   3-oxopalmitoyl-CoA(4-) + H+ + NADH <=> (S)-3-Hydroxyhexadecanoyl-CoA + NAD+  (cytosol)
   Genes: (ECP03022936_RS04210 or ECP03022936_RS11780) and unknown gene

94. 3-hydroxyacyl-CoA dehydratase (3-hydroxyhexadecanoyl-CoA), EC 4.2.1.17
   (S)-3-Hydroxyhexadecanoyl-CoA <=> H2O + trans-Hexadec-2-enoyl-CoA  (cytosol)
   Genes: ECP03022936_RS11780 or ECP03022936_RS04210

95. 3-hydroxyadipyl-CoA dehydrogenase (NADH), EC 1.1.1.35
   (3S)-3-Hydroxyadipyl-CoA + NAD+ => H+ + NADH + 3-Oxoadipyl-CoA  (cytosol)
   Genes: unknown gene and (ECP03022936_RS11780 or ECP03022936_RS04210)

96. beta-ketoacyl-ACP synthase, EC 2.3.1.41
   Acetyl-ACP + H+ + Malonyl-[acyl-carrier protein] => acyl carrier protein + Acetoacetyl-ACP + CO2  (cytosol)
   Genes: (ECP03022936_RS18235 and ECP03022936_RS18215) or ECP03022936_RS11865

97. 3-oxoacyl-[acyl-carrier-protein] reductase (n-C4:0), EC 1.1.1.100
   Acetoacetyl-ACP + H+ + NADPH <=> (3R)-3-Hydroxyacyl-[acyl-carrier protein] + NADP+  (cytosol)
   Genes: ECP03022936_RS02430 or ECP03022936_RS18225

98. 3-hydroxyacyl-[acyl-carrier-protein] dehydratase (n-C4:0), EC 4.2.1.59
   (3R)-3-Hydroxyacyl-[acyl-carrier protein] => But-2-enoyl-[acyl-carrier protein] + H2O  (cytosol)

99. enoyl-[acyl-carrier-protein] reductase (NADH) (n-C4:0), EC 1.3.1.9
   But-2-enoyl-[acyl-carrier protein] + H+ + NADH => Butyryl-ACP (n-C4:0ACP) + NAD+  (cytosol)
   Genes: ECP03022936_RS16870

100. 3-oxoacyl-[acyl-carrier-protein] synthase (n-C6:0), EC 2.3.1.41
   Butyryl-ACP (n-C4:0ACP) + H+ + Malonyl-[acyl-carrier protein] => 3-Oxohexanoyl-[acyl-carrier protein] + acyl carrier protein + CO2  (cytosol)
   Genes: (ECP03022936_RS18235 and ECP03022936_RS18215) or ECP03022936_RS11865

101. 3-oxoacyl-[acyl-carrier-protein] reductase (n-C6:0), EC 1.1.1.100
   3-Oxohexanoyl-[acyl-carrier protein] + H+ + NADPH <=> (R)-3-Hydroxyhexanoyl-[acyl-carrier protein] + NADP+  (cytosol)
   Genes: ECP03022936_RS02430 or ECP03022936_RS18225

102. 3-hydroxyacyl-[acyl-carrier-protein] dehydratase (n-C6:0), EC 4.2.1.59
   (R)-3-Hydroxyhexanoyl-[acyl-carrier protein] => H2O + trans-Hex-2-enoyl-[acyl-carrier protein]  (cytosol)

103. enoyl-[acyl-carrier-protein] reductase (NADH) (n-C6:0), EC 1.3.1.9
   H+ + NADH + trans-Hex-2-enoyl-[acyl-carrier protein] => Hexanoyl-ACP (n-C6:0ACP) + NAD+  (cytosol)
   Genes: ECP03022936_RS16870

104. 3-oxoacyl-[acyl-carrier-protein] synthase (n-C8:0), EC 2.3.1.41
   H+ + Hexanoyl-ACP (n-C6:0ACP) + Malonyl-[acyl-carrier protein] => 3-Oxooctanoyl-[acyl-carrier protein] + acyl carrier protein + CO2  (cytosol)
   Genes: (ECP03022936_RS18215 and ECP03022936_RS18235) or ECP03022936_RS11865

105. 3-oxoacyl-[acyl-carrier-protein] reductase (n-C8:0), EC 1.1.1.100
   3-Oxooctanoyl-[acyl-carrier protein] + H+ + NADPH <=> (R)-3-Hydroxyoctanoyl-[acyl-carrier protein] + NADP+  (cytosol)
   Genes: ECP03022936_RS18225 or ECP03022936_RS02430

106. 3-hydroxyacyl-[acyl-carrier-protein] dehydratase (n-C8:0), EC 4.2.1.59
   (R)-3-Hydroxyoctanoyl-[acyl-carrier protein] => H2O + trans-Oct-2-enoyl-[acyl-carrier protein]  (cytosol)

107. enoyl-[acyl-carrier-protein] reductase (NADH) (n-C8:0), EC 1.3.1.9
   H+ + NADH + trans-Oct-2-enoyl-[acyl-carrier protein] => NAD+ + Octanoyl-ACP (n-C8:0ACP)  (cytosol)
   Genes: ECP03022936_RS16870

108. 3-oxoacyl-[acyl-carrier-protein] synthase (n-C10:0), EC 2.3.1.41
   H+ + Malonyl-[acyl-carrier protein] + Octanoyl-ACP (n-C8:0ACP) => 3-Oxodecanoyl-[acyl-carrier protein] + acyl carrier protein + CO2  (cytosol)
   Genes: (ECP03022936_RS18215 and ECP03022936_RS18235) or ECP03022936_RS11865

109. 3-oxoacyl-[acyl-carrier-protein] reductase (n-C10:0), EC 1.1.1.100
   3-Oxodecanoyl-[acyl-carrier protein] + H+ + NADPH <=> (R)-3-Hydroxydecanoyl-[acyl-carrier protein] + NADP+  (cytosol)
   Genes: ECP03022936_RS18225 or ECP03022936_RS02430

110. 3-hydroxyacyl-[acyl-carrier-protein] dehydratase (n-C10:0), EC 4.2.1.59
   (R)-3-Hydroxydecanoyl-[acyl-carrier protein] => H2O + trans-Dec-2-enoyl-[acyl-carrier protein]  (cytosol)

111. enoyl-[acyl-carrier-protein] reductase (NADH) (n-C10:0), EC 1.3.1.9
   H+ + NADH + trans-Dec-2-enoyl-[acyl-carrier protein] => Decanoyl-ACP (n-C10:0ACP) + NAD+  (cytosol)
   Genes: ECP03022936_RS16870

112. 3-oxoacyl-[acyl-carrier-protein] synthase (n-C12:0), EC 2.3.1.41
   Decanoyl-ACP (n-C10:0ACP) + H+ + Malonyl-[acyl-carrier protein] => 3-Oxododecanoyl-[acyl-carrier protein] + acyl carrier protein + CO2  (cytosol)
   Genes: (ECP03022936_RS18235 and ECP03022936_RS18215) or ECP03022936_RS11865

113. 3-oxoacyl-[acyl-carrier-protein] reductase (n-C12:0), EC 1.1.1.100
   3-Oxododecanoyl-[acyl-carrier protein] + H+ + NADPH <=> (R)-3-Hydroxydodecanoyl-[acyl-carrier protein] + NADP+  (cytosol)
   Genes: ECP03022936_RS18225 or ECP03022936_RS02430

114. 3-hydroxyacyl-[acyl-carrier-protein] dehydratase (n-C12:0), EC 4.2.1.59
   (R)-3-Hydroxydodecanoyl-[acyl-carrier protein] => H2O + trans-Dodec-2-enoyl-[acyl-carrier protein]  (cytosol)

115. enoyl-[acyl-carrier-protein] reductase (NADH) (n-C12:0), EC 1.3.1.9
   H+ + NADH + trans-Dodec-2-enoyl-[acyl-carrier protein] => Dodecanoyl-ACP (n-C12:0ACP) + NAD+  (cytosol)
   Genes: ECP03022936_RS16870

116. 3-oxoacyl-[acyl-carrier-protein] synthase (n-C14:0), EC 2.3.1.41
   Dodecanoyl-ACP (n-C12:0ACP) + H+ + Malonyl-[acyl-carrier protein] => 3-Oxotetradecanoyl-[acyl-carrier protein] + acyl carrier protein + CO2  (cytosol)
   Genes: (ECP03022936_RS18235 and ECP03022936_RS18215) or ECP03022936_RS11865

117. 3-oxoacyl-[acyl-carrier-protein] reductase (n-C14:0), EC 1.1.1.100
   3-Oxotetradecanoyl-[acyl-carrier protein] + H+ + NADPH <=> (R)-3-Hydroxytetradecanoyl-[acyl-carrier protein] + NADP+  (cytosol)
   Genes: ECP03022936_RS18225 or ECP03022936_RS02430

118. 3-hydroxyacyl-[acyl-carrier-protein] dehydratase (n-C14:0), EC 4.2.1.59
   (R)-3-Hydroxytetradecanoyl-[acyl-carrier protein] => H2O + trans-Tetradec-2-enoyl-[acyl-carrier protein]  (cytosol)

119. enoyl-[acyl-carrier-protein] reductase (NADH) (n-C14:0), EC 1.3.1.9
   H+ + NADH + trans-Tetradec-2-enoyl-[acyl-carrier protein] => Myristoyl-ACP (n-C14:0ACP) + NAD+  (cytosol)
   Genes: ECP03022936_RS16870

120. 3-oxoacyl-[acyl-carrier-protein] synthase (n-C16:0), EC 2.3.1.41
   H+ + Malonyl-[acyl-carrier protein] + Myristoyl-ACP (n-C14:0ACP) => 3-Oxohexadecanoyl-[acyl-carrier protein] + acyl carrier protein + CO2  (cytosol)
   Genes: (ECP03022936_RS18235 and ECP03022936_RS18215) or ECP03022936_RS11865

121. 3-oxoacyl-[acyl-carrier-protein] reductase (n-C16:0), EC 1.1.1.100
   3-Oxohexadecanoyl-[acyl-carrier protein] + H+ + NADPH <=> R-3-hydroxypalmitoyl-[acyl-carrier protein] + NADP+  (cytosol)
   Genes: ECP03022936_RS18225 or ECP03022936_RS02430

122. 3-hydroxyacyl-[acyl-carrier-protein] dehydratase (n-C16:0), EC 4.2.1.59
   R-3-hydroxypalmitoyl-[acyl-carrier protein] => H2O + trans-Hexadec-2-enoyl-[acyl-carrier protein]  (cytosol)

123. enoyl-[acyl-carrier-protein] reductase (NADH) (n-C16:0), EC 1.3.1.9
   H+ + NADH + trans-Hexadec-2-enoyl-[acyl-carrier protein] => NAD+ + Palmitoyl-ACP (n-C16:0ACP)  (cytosol)
   Genes: ECP03022936_RS16870

124. 3-oxoacyl-[acyl-carrier-protein] synthase (n-C18:0), EC 2.3.1.41
   H+ + Malonyl-[acyl-carrier protein] + Palmitoyl-ACP (n-C16:0ACP) => 3-Oxooctadecanoyl-[acyl-carrier protein] + acyl carrier protein + CO2  (cytosol)
   Genes: ECP03022936_RS18215 and ECP03022936_RS18235

125. 3-oxoacyl-[acyl-carrier-protein] reductase (n-C18:0), EC 1.1.1.100
   3-Oxooctadecanoyl-[acyl-carrier protein] + H+ + NADPH <=> (R)-3-Hydroxyoctadecanoyl-[acyl-carrier protein] + NADP+  (cytosol)
   Genes: ECP03022936_RS18225 or ECP03022936_RS02430

126. 3-hydroxyacyl-[acyl-carrier-protein] dehydratase (n-C18:0), EC 4.2.1.59
   (R)-3-Hydroxyoctadecanoyl-[acyl-carrier protein] => H2O + trans-octadec-2-enoyl-[acyl-carrier protein]  (cytosol)

127. enoyl-[acyl-carrier-protein] reductase (NADH) (n-C18:0), EC 1.3.1.9
   H+ + NADH + trans-octadec-2-enoyl-[acyl-carrier protein] => NAD+ + Octadecanoyl-ACP (n-C18:0ACP)  (cytosol)
   Genes: ECP03022936_RS16870

Genes: ECP03022936_RS18225, ECP03022936_RS02430, ECP03022936_RS18215, ECP03022936_RS18235, ECP03022936_RS11865, ECP03022936_RS16870, ECP03022936_RS04210, ECP03022936_RS11780, ECP03022936_RS02440, ECP03022936_RS14485

Subsystem: Fatty acid synthesis